# Nicotinate and nicotinamide metabolism - Chlamydia trachomatis G/9301
KEGG pathway ctv00760
Organism: Chlamydia trachomatis G/9301 (Prokaryotes > Bacteria > Chlamydiota > Chlamydia)
Genes are placed on KEGG's reference pathway by orthology. The organism may not use every step.
Class: Metabolism > Metabolism of cofactors and vitamins

Reactions
  Nicotinate D-ribonucleotide => Nicotinate D-ribonucleoside. Nicotinate D-ribonucleotide + H2O <=> Nicotinate D-ribonucleoside + Orthophosphate (R03346, EC 3.1.3.5). Catalysed by 5'/3'-nucleotidase: surE (CTG9301_01120).
  Nicotinamide D-ribonucleotide => Nicotinamide-beta-riboside. Nicotinamide D-ribonucleotide + H2O <=> Nicotinamide-beta-riboside + Orthophosphate (R02323, EC 3.1.3.5). Catalysed by 5'/3'-nucleotidase: surE.
